E. coli pgi16h (JBEI/jqmm): Exchange and demand reactions
Organism: Escherichia coli str. K-12 substr. MG1655
141 reactions.

Boundary reactions, extracellular space, leaves the system: S Propane 1 2 diol; 1 5 Diaminopentane; meso 2 6 Diaminoheptanedioate; 2 Dehydro 3 deoxy D gluconate; 3 hydroxycinnamic acid; 3 3 hydroxy phenyl propionate; 4 Aminobutanoate; Acetoacetate; Acetaldehyde; N Acetyl D glucosamine; N Acetyl D mannosamine; N Acetylneuraminate; Adenine; Adenosine; 2 Oxoglutarate; D Alanine; L Alanine; Allantoin; AMP; L Arabinose; L Arginine; L Asparagine; L Aspartate; Butyrate n C40; Cob I alamin; Choline; Citrate; L Carnitine; Cytosine; Cyanate CNO; L Cysteine; Cytidine; Deoxyadenosine; Deoxycytidine; Deoxyguanosine; Dihydroxyacetone; Deoxyinosine; Dimethyl sulfide; Dimethyl sulfoxide; Deoxyuridine; Ethanol; Formate; D Fructose; L Fucose 1 phosphate; L Fucose; Fumarate; D Glucose 6 phosphate; D Galactose; D Galactarate; D Galactonate; Galactitol; D Galacturonate; D Glucosamine; gamma butyrobetaine; D Gluconate; D Glucarate; D Glucuronate; L Glutamine; L Glutamate; Glycine; D Glyceraldehyde; Glycine betaine; Glycerol; Glycerol 3 phosphate; Glycolate; Guanosine; Guanine; Hexadecanoate n C160; L Histidine; Hypoxanthine; L Idonate; L Isoleucine; Indole; Inosine; D Lactate; L Lactate; Lactose; L Leucine; L Lysine; L Malate; Maltose; Maltohexaose; Maltopentaose; Maltotriose; Maltotetraose; D Mannose; D Mannose 6 phosphate; Melibiose; D Methionine; L Methionine; D Mannitol; Nicotinate; Nicotinamide adenine dinucleotide; NMN; Nitrite; Nitrate; octadecanoate n C180; Ornithine; L Phenylalanine; R Pantothenate; Phenylpropanoate; L Proline; Putrescine; Pyruvate; D Ribose; L Rhamnose; D Sorbitol; D Serine; L Serine; Spermidine; Succinate; Sucrose; L tartrate; Taurine; Thiamin; L Threonine; Thymidine; trimethylamine; Trimethylamine N oxide; Trehalose; L Tryptophan; Thiosulfate; tetradecanoate n C140; L Tyrosine; Uracil; Urea; Uridine; L Valine; Xanthine; Xanthosine; D Xylose.
Boundary reactions, extracellular space, both ways: CO2; Fe2; H; H2O; potassium; Sodium; Ammonium; O2; Phosphate; Sulfate.